Path2Models BMID000000140728: Pentose phosphate pathway
Organism: Shewanella sp. (strain W3-18-1)
25 reactions and 39 genes.
The model assigns no subsystems; reactions are grouped by the KEGG pathway of their KEGG reaction, so a group may be only a fragment of its pathway. Arrows are two-way because the pipeline did not curate directions.

reaction | equation | compartment | EC | gene rule | PMID
MNXR2184_i: D-fructose-1,6-bisphosphate D-glyceraldehyde-3-phosphate-lyase (glycerone-phosphate-forming) | D-fructofuranose 1,6-bisphosphate(4-) <=> D-glyceraldehyde 3-phosphate + glycerone phosphate | intracellular | 4.1.2.13 | Sputw3181_3298 or MetaCyc_GCOY_3402_MONOMER | -
MNXR1488_i: 2-dehydro-3-deoxy-D-gluconate-6-phosphate D-glyceraldehyde-3-phosphate-lyase | pyruvate + D-glyceraldehyde 3-phosphate <=> 2-dehydro-3-deoxy-6-phosphonato-D-gluconate(3-) | intracellular | 4.1.2.-, 4.1.2.14 | Sputw3181_2139 or MetaCyc_GCOY_2207_MONOMER | -
MNXR1874_i: 6-Phospho-D-gluconate hydro-lyase(2-dehydro-3-deoxy-6-phospho-D-gluconate-forming) | H2O + 2-dehydro-3-deoxy-6-phosphonato-D-gluconate(3-) <=> 6-phosphonatooxy-D-gluconate | intracellular | 4.2.1.12 | Sputw3181_2140 or MetaCyc_GCOY_2208_MONOMER | -
MNXR2793_i: 6-phospho-D-gluconate:NADP+ 2-oxidoreductase (decarboxylating) | CO(2) + D-ribulose 5-phosphate(2-) + NADPH <=> 6-phosphonatooxy-D-gluconate + NADP(+) | intracellular | 1.1.1.-, 1.1.1.44 | Sputw3181_2302 or MetaCyc_GCOY_2529_MONOMER or MetaCyc_GCOY_2380_MONOMER | -
MNXR4190_i: 6-Phospho-D-glucono-1,5-lactone lactonohydrolase | H2O + 6-O-phosphono-D-glucono-1,5-lactone <=> H(+) + 6-phosphonatooxy-D-gluconate | intracellular | 3.1.1.31 | Sputw3181_2141 or MetaCyc_GCOY_2209_MONOMER | -
MNXR2456_i: D-glucose-6-phosphate:NADP+ 1-oxidoreductase | H(+) + 6-O-phosphono-D-glucono-1,5-lactone + NADPH <=> NADP(+) + beta-D-glucose 6-phosphate(2-) | intracellular | 1.1.1.49 | Sputw3181_2142 or MetaCyc_GCOY_2210_MONOMER | -
MNXR6501_i: alpha-D-Glucose 6-phosphate ketol-isomerase | alpha-D-glucose 6-phosphate(2-) <=> beta-D-glucose 6-phosphate(2-) | intracellular | 5.1.3.15, 5.3.1.9 | Sputw3181_3117 or Sputw3181_2434 | -
MNXR6972_i: D-glyceraldehyde 3-phosphate:NADP+ oxidoreductase | H2O + NADP(+) + D-glyceraldehyde 3-phosphate <=> 2 H(+) + 3-phospho-D-glycerate + NADPH | intracellular | 1.2.1.9 | Sputw3181_2975 | -
MNXR1794_i: 2-deoxy-D-ribose-5-phosphate acetaldehyde-lyase (D-glyceraldehyde-3-phosphate-forming) | D-glyceraldehyde 3-phosphate + acetaldehyde <=> 2-deoxy-D-ribofuranose 5-phosphate(2-) | intracellular | 4.1.2.4 | Sputw3181_1189 or MetaCyc_GCOY_1220_MONOMER | -
MNXR34453_i: R02750 | H(+) + 2-deoxy-D-ribofuranose 5-phosphate(2-) + ADP <=> ATP + Deoxyribose | intracellular | 2.7.1.15 | Sputw3181_0764 | -
MNXR4396_i: 2-deoxy-D-ribose 1-phosphate 1,5-phosphomutase | 2-deoxy-alpha-D-ribose 1-phosphate(2-) <=> 2-deoxy-D-ribofuranose 5-phosphate(2-) | intracellular | 5.4.2.7 | Sputw3181_1191 or MetaCyc_GCOY_1222_MONOMER | -
MNXR56324_i: Sedoheptulose-7-phosphate:D-glyceraldehyde-3-phosphate glycolaldehyde transferase | sedoheptulose 7-phosphate(2-) + D-glyceraldehyde 3-phosphate <=> D-xylulose 5-phosphate(2-) + D-ribose 5-phosphate | intracellular | 2.2.1.1 | Sputw3181_3301 or MetaCyc_GCOY_3405_MONOMER | -
MNXR55861_i: ATP:D-ribose-5-phosphate diphosphotransferase | H(+) + AMP + 5-phosphoribosyl diphosphate <=> ATP + D-ribose 5-phosphate | intracellular | 2.7.6.1 | Sputw3181_1681 or Sputw3181_3378 or MetaCyc_GCOY_1743_MONOMER or MetaCyc_GCOY_3482_MONOMER | -
MNXR55844_i: D-Ribose 1,5-phosphomutase | alpha-D-ribose 1-phosphate(2-) <=> D-ribose 5-phosphate | intracellular | 5.4.2.2, 5.4.2.7 | Sputw3181_1191 or Sputw3181_2126 or MetaCyc_GCOY_1222_MONOMER | -
MNXR57089_i: ATP:D-ribose 5-phosphotransferase | H(+) + ADP + D-ribose 5-phosphate <=> ATP + beta-D-ribose | intracellular | 2.7.1.15 | Sputw3181_0764 | -
MNXR55894_i: D-ribose-5-phosphate aldose-ketose-isomerase | D-ribulose 5-phosphate(2-) <=> D-ribose 5-phosphate | intracellular | 5.3.1.20, 5.3.1.6 | Sputw3181_1013 or MetaCyc_GCOY_1033_MONOMER | -
MNXR4653_i: D-Ribulose-5-phosphate 3-epimerase | D-xylulose 5-phosphate(2-) <=> D-ribulose 5-phosphate(2-) | intracellular | 5.1.3.1 | Sputw3181_3842 or MetaCyc_GCOY_3958_MONOMER | -
MNXR35646_i: D-Fructose 6-phosphate:D-glyceraldehyde-3-phosphate glycolaldehyde transferase | D-xylulose 5-phosphate(2-) + D-erythrose 4-phosphate(2-) <=> D-glyceraldehyde 3-phosphate + beta-D-fructofuranose 6-phosphate(2-) | intracellular | 2.2.1.1 | Sputw3181_3301 or MetaCyc_GCOY_3405_MONOMER | -
MNXR35645_i: sedoheptulose-7-phosphate:D-glyceraldehyde-3-phosphate glyceronetransferase | D-erythrose 4-phosphate(2-) + beta-D-fructofuranose 6-phosphate(2-) <=> sedoheptulose 7-phosphate(2-) + D-glyceraldehyde 3-phosphate | intracellular | 2.2.1.2 | Sputw3181_3116 or MetaCyc_GCOY_3214_MONOMER | -
MNXR5894_i: D-Xylulose 5-phosphate D-glyceraldehyde-3-phosphate-lyase (adding phosphate; acetyl-phosphate-forming) | H2O + acetyl phosphate(2-) + D-glyceraldehyde 3-phosphate <=> D-xylulose 5-phosphate(2-) + phosphate | intracellular | 4.1.2.22, 4.1.2.9 | Sputw3181_3114 or MetaCyc_GCOY_3212_MONOMER | -
MNXR39683_i: D-Fructose-1,6-bisphosphate 1-phosphohydrolase | H2O + D-fructofuranose 1,6-bisphosphate(4-) <=> beta-D-fructofuranose 6-phosphate(2-) + phosphate | intracellular | 3.1.3.11 | Sputw3181_3495 or MetaCyc_GCOY_3600_MONOMER | -
MNXR35757_i: alpha-D-Glucose 6-phosphate ketol-isomerase | beta-D-fructofuranose 6-phosphate(2-) <=> alpha-D-glucose 6-phosphate(2-) | intracellular | 5.3.1.9 | Sputw3181_3117 or MetaCyc_GCOY_3215_MONOMER | -
MNXR39694_i: ATP:D-fructose-6-phosphate 1-phosphotransferase | H(+) + D-fructofuranose 1,6-bisphosphate(4-) + ADP <=> ATP + beta-D-fructofuranose 6-phosphate(2-) | intracellular | 2.7.1.11 | Sputw3181_3495 | -
MNXR39702_i: ADP:D-fructose-6-phosphate 1-phosphotransferase | H(+) + AMP + D-fructofuranose 1,6-bisphosphate(4-) <=> ADP + beta-D-fructofuranose 6-phosphate(2-) | intracellular | 2.7.1.146 | Sputw3181_3495 | -
MNXR18225_i: glyceraldehyde ferredoxin oxidoreductase | H(+) + reduced ferredoxin + D-glycerate <=> oxidized ferredoxin + H2O + D-glyceraldehyde | intracellular | 1.2.7.5 | Sputw3181_2975 | -

Genes: Sputw3181_3298, MetaCyc_GCOY_3402_MONOMER, Sputw3181_3495, MetaCyc_GCOY_3600_MONOMER, Sputw3181_3117, MetaCyc_GCOY_3215_MONOMER, Sputw3181_2434, Sputw3181_2139, MetaCyc_GCOY_2207_MONOMER, Sputw3181_0764, Sputw3181_1191, MetaCyc_GCOY_1222_MONOMER, Sputw3181_1189, MetaCyc_GCOY_1220_MONOMER, Sputw3181_1681, Sputw3181_3378, MetaCyc_GCOY_1743_MONOMER, MetaCyc_GCOY_3482_MONOMER, Sputw3181_2126, Sputw3181_3301, MetaCyc_GCOY_3405_MONOMER, Sputw3181_1013, MetaCyc_GCOY_1033_MONOMER, Sputw3181_3842, MetaCyc_GCOY_3958_MONOMER, Sputw3181_2302, MetaCyc_GCOY_2529_MONOMER, MetaCyc_GCOY_2380_MONOMER, Sputw3181_2141, MetaCyc_GCOY_2209_MONOMER, Sputw3181_2142, MetaCyc_GCOY_2210_MONOMER, Sputw3181_2140, MetaCyc_GCOY_2208_MONOMER, Sputw3181_3116, MetaCyc_GCOY_3214_MONOMER, Sputw3181_2975, Sputw3181_3114, MetaCyc_GCOY_3212_MONOMER